filtered-Reactions.tbl (DriesClose/Validation-PaRMMoSaHN): L-leucine degradation III
Organism: an organism or community that the file does not name
21 reactions and 10 genes.

reaction | equation | compartment | EC | gene rule | PMID
rxn00543_c0: Ethanol:NAD+ oxidoreductase | NAD + Ethanol ⇌ H+ + NADH + Acetaldehyde | cytosol | 1.1.1.1 | EGBHEG_02120 or EGBHEG_22150 or EGBHEG_23635 | -
rxn00763_c0: Glycerol:NAD+ oxidoreductase | NAD + Glycerol ⇌ H+ + NADH + D-Glyceraldehyde | cytosol | 1.1.1.1 | EGBHEG_00935 or EGBHEG_01455 or EGBHEG_02120 or EGBHEG_03285 or EGBHEG_11475 or EGBHEG_22150 or EGBHEG_23635 | -
rxn00806_c0: L-Leucine:2-oxoglutarate aminotransferase | 2-Oxoglutarate + L-Leucine ⇌ L-Glutamate + 4MOP | cytosol | 2.6.1.42 | EGBHEG_18735 | -
rxn00903_c0: L-Valine:2-oxoglutarate aminotransferase | 2-Oxoglutarate + L-Valine ⇌ L-Glutamate + 3-Methyl-2-oxobutanoate | cytosol | 2.6.1.42 | EGBHEG_18735 | -
rxn01575_c0: L-Isoleucine:2-oxoglutarate aminotransferase | 2-Oxoglutarate + L-Isoleucine ⇌ L-Glutamate + 3MOP | cytosol | 2.6.1.42 | EGBHEG_18735 | -
rxn02748_c0: (3S)-3-Methyl-2-oxopentanoate carboxy-lyase | H+ + 3MOP → CO2 + 2-Methylbutanal | cytosol | 4.1.1.72 | - | -
rxn01530_c0: Retinol:NAD+ oxidoreductase | NAD + Retinol ⇌ H+ + NADH + Retinal | cytosol | 1.1.1.1 | EGBHEG_02120 or EGBHEG_22150 or EGBHEG_23635 | -
rxn01710_c0: Propane-1,3-diol:NAD+ 1-oxidoreductase | H+ + NADH + Propanal ⇌ NAD + Optal | cytosol | 1.1.1.1 | EGBHEG_02120 or EGBHEG_09470 or EGBHEG_12345 or EGBHEG_22150 or EGBHEG_23635 | -
rxn01902_c0: Phenylethylalcohol:NAD+ oxidoreductase | NAD + 2-phenylethanol ⇌ H+ + NADH + alpha-Tolualdehyde | cytosol | 1.1.1.1 | EGBHEG_02120 or EGBHEG_22150 or EGBHEG_23635 | -
rxn02996_c0: 4-Hydroxyphenylethanol:NAD+ oxidoreductase | NAD + Tyrosol ⇌ H+ + NADH + 4-Hydroxyphenylacetaldehyde | cytosol | 1.1.1.1 | EGBHEG_02120 or EGBHEG_22150 or EGBHEG_23635 | -
rxn03282_c0: rxn03282 | NAD + 5beta-Cholestane-3alpha,7alpha,26-triol ⇌ H+ + NADH + 3alpha,7alpha-Dihydroxy-5beta-cholestan-26-al | cytosol | 1.1.1.1 | EGBHEG_02120 or EGBHEG_22150 or EGBHEG_23635 | -
rxn03333_c0: 3,4-Dihydroxyphenylethyleneglycol:NAD+ oxidoreductase | NAD + 3,4-Dihydroxyphenylethyleneglycol ⇌ H+ + NADH + 3,4-Dihydroxymandelaldehyde | cytosol | 1.1.1.1 | EGBHEG_02120 or EGBHEG_22150 or EGBHEG_23635 | -
rxn03955_c0: 3-Methylbutanol:NAD(P) oxidoreductase | NAD + Isoamyl alcohol ⇌ H+ + NADH + 3-Methylbutanal | cytosol | 1.1.1.1 | EGBHEG_02120 or EGBHEG_22150 or EGBHEG_23635 | -
rxn04726_c0: 1-hydroxymethylnaphthalene:NAD+ oxidoreductase | NAD + 1-Naphthalenemethanol ⇌ H+ + NADH + 1-Naphthaldehyde | cytosol | 1.1.1.1 | EGBHEG_02120 or EGBHEG_22150 or EGBHEG_23635 | -
rxn04736_c0: (2-naphthyl)methanol:NAD+ oxidoreductase | NAD + (2-Naphthyl)methanol ⇌ H+ + NADH + 2-Naphthaldehyde | cytosol | 1.1.1.1 | EGBHEG_02120 or EGBHEG_22150 or EGBHEG_23635 | -
rxn04908_c0: Trichloroethanol:NAD+ oxidoreductase | H+ + NADH + Chloral hydrate → H2O + NAD + Trichloroethanol | cytosol | 1.1.1.1 | EGBHEG_02120 or EGBHEG_22150 or EGBHEG_23635 | -
rxn11809_c0: alcophosphamide:NAD+ oxidoreductase | H+ + NADH + Aldophosphamide ⇌ NAD + Alcophosphamide | cytosol | 1.1.1.1 | EGBHEG_02120 or EGBHEG_22150 or EGBHEG_23635 | -
rxn11834_c0: 2-phenyl-1,3-propanediol monocarbamate:NAD+ oxidoreductase | NAD + 2-Phenyl-1,3-propanediol monocarbamate ⇌ H+ + NADH + 3-Carbamoyl-2-phenylpropionaldehyde | cytosol | 1.1.1.1 | EGBHEG_02120 or EGBHEG_22150 or EGBHEG_23635 | -
rxn11838_c0: 4-hydroxy-5-phenyltetrahydro-1,3-oxazin-2-one:NAD+ oxidoreductase | NAD + 4-Hydroxy-5-phenyltetrahydro-1,3-oxazin-2-one ⇌ H+ + NADH + 5-Phenyl-1,3-oxazinane-2,4-dione | cytosol | 1.1.1.1 | EGBHEG_02120 or EGBHEG_22150 or EGBHEG_23635 | -
rxn14054_c0: trans-3-Chloro-2-propene-1-ol:NAD+ oxidoreductase | NAD + trans-3-Chloro-2-propene-1-ol ⇌ H+ + NADH + 3-Chloroallyl aldehyde | cytosol | 1.1.1.1 | EGBHEG_02120 or EGBHEG_22150 or EGBHEG_23635 | -
rxn14089_c0: cis-3-Chloro-2-propene-1-ol:NAD+ oxidoreductase | NAD + cis-3-Chloro-2-propene-1-ol ⇌ H+ + NADH + cis-3-Chloroallyl aldehyde | cytosol | 1.1.1.1 | EGBHEG_02120 or EGBHEG_22150 or EGBHEG_23635 | -